One subsystem of The Consensus Genome-Scale Metabolic Model of Yeast (hongzhonglu/digital_cell_course), a genome-scale metabolic model of Saccharomyces cerevisiae S288C: 87 reactions and 20 genes.

reaction | equation | compartment | EC | gene rule | PMID
IPS phospholipase C | H2O + mannosylinositol phosphorylceramide A (C24) => ceramide-1 (C24) + mannose-1D-myo-inositol 1-phosphate | endoplasmic reticulum | 3.1.4.- | ISC1 | 11006294, 18296751
ceramide-1 hydroxylase (24C) | ceramide-1 (C24) + H+ + NADPH + oxygen => ceramide-2 (C24) + H2O + NADP(+) | endoplasmic reticulum | 1.-.-.- | SUR2 | 18296751, 9368039
ceramide-3 synthase (24C) | ceramide-2 (C24) + H+ + NADPH + oxygen => ceramide-3 (C24) + H2O + NADP(+) | endoplasmic reticulum | 1.-.-.- | SCS7 | 18296751, 9368039
ceramide-4 synthase (24C) | ceramide-3 (C24) + H+ + NADPH + oxygen => ceramide-4 (C24) + H2O + NADP(+) | endoplasmic reticulum | 1.-.-.- | SCS7 | 18296751, 9368039
dihydroceramidase | ceramide-2 (C24) + H2O => lignoceric acid + phytosphingosine | endoplasmic reticulum | 3.5.1.- | YDC1 | 10900202, 18296751
dihydroceramidase | lignoceric acid + sphinganine <=> ceramide-1 (C24) + H2O | endoplasmic reticulum | 3.5.1.- | YDC1 | 10900202, 18296751
ceramide-1 hydroxylase (24C) | ceramide-1 (C24) + H+ + NADPH + oxygen => ceramide-2' (C24) + H2O + NADP(+) | endoplasmic reticulum | 1.-.-.- | SCS7 | 18296751, 9368039
ceramide-2 synthase (24C) | phytosphingosine + tetracosanoyl-CoA => ceramide-2 (C24) + CoA + H+ | endoplasmic reticulum | 2.3.1.24 | LAC1 and LAG1 and LIP1 | 11387200, 15692566, 18296751
ceramide-2 synthase (26C) | hexacosanoyl-CoA + phytosphingosine => ceramide-2 (C26) + CoA + H+ | endoplasmic reticulum | 2.3.1.24 | LAC1 and LAG1 and LIP1 | 11387200, 15692566, 18296751
ceramide-3 synthase (26C) | ceramide-2 (C26) + H+ + NADPH + oxygen => ceramide-3 (C26) + H2O + NADP(+) | endoplasmic reticulum | 1.-.-.- | SCS7 | 18296751, 9368039
ceramide-4 synthase (26C) | ceramide-3 (C26) + H+ + NADPH + oxygen => ceramide-4 (C26) + H2O + NADP(+) | endoplasmic reticulum | 1.-.-.- | SCS7 | 18296751, 9368039
dihydroceramidase | ceramide-2 (C26) + H2O => cerotic acid + phytosphingosine | endoplasmic reticulum | 3.5.1.- | YDC1 | 10900202, 18296751
dihydroceramidase | cerotic acid + sphinganine <=> ceramide-1 (C26) + H2O | endoplasmic reticulum | 3.5.1.- | YDC1 | 10900202, 18296751
ceramide-1 hydroxylase (26C) | ceramide-1 (C26) + H+ + NADPH + oxygen => ceramide-2 (C26) + H2O + NADP(+) | endoplasmic reticulum | 1.-.-.- | SUR2 | 18296751, 9368039
ceramide-1 hydroxylase (26C) | ceramide-1 (C26) + H+ + NADPH + oxygen => ceramide-2' (C26) + H2O + NADP(+) | endoplasmic reticulum | 1.-.-.- | SCS7 | 18296751, 9368039
sphingolipid long chain base kinase (phytosphingosine) | ATP + phytosphingosine => ADP + H+ + phytosphingosine 1-phosphate | endoplasmic reticulum | 2.7.1.91 | LCB5 or LCB4 | 18296751, 9677363
Phytosphingosine phosphate lyase | phytosphingosine 1-phosphate => 2-hydroxyhexadecanal + O-phosphoethanolamine | endoplasmic reticulum | 4.1.2.27 | DPL1 | 18296751, 9334171
sphingoid base-phosphate phosphatase (phytosphingosine 1-phosphate) | H2O + phytosphingosine 1-phosphate => phosphate + phytosphingosine | endoplasmic reticulum | 3.1.3.- | LCB3 or YSR3 | 18296751, 9353337, 9419344
IPS phospholipase C | H2O + mannosylinositol phosphorylceramide A (C26) => ceramide-1 (C26) + mannose-1D-myo-inositol 1-phosphate | endoplasmic reticulum | 3.1.4.- | ISC1 | 11006294, 18296751
IPS phospholipase C | H2O + mannosylinositol phosphorylceramide B' (C24) => ceramide-2' (C24) + mannose-1D-myo-inositol 1-phosphate | endoplasmic reticulum | 3.1.4.- | ISC1 | 11006294, 18296751
IPS phospholipase C | H2O + mannosylinositol phosphorylceramide B' (C26) => ceramide-2' (C26) + mannose-1D-myo-inositol 1-phosphate | endoplasmic reticulum | 3.1.4.- | ISC1 | 11006294, 18296751
IPS phospholipase C | H2O + mannosylinositol phosphorylceramide B (C24) => ceramide-2 (C24) + mannose-1D-myo-inositol 1-phosphate | endoplasmic reticulum | 3.1.4.- | ISC1 | 11006294, 18296751
IPS phospholipase C | H2O + mannosylinositol phosphorylceramide B (C26) => ceramide-2 (C26) + mannose-1D-myo-inositol 1-phosphate | endoplasmic reticulum | 3.1.4.- | ISC1 | 11006294, 18296751
IPS phospholipase C | H2O + mannosylinositol phosphorylceramide C (C24) => ceramide-3 (C24) + mannose-1D-myo-inositol 1-phosphate | endoplasmic reticulum | 3.1.4.- | ISC1 | 11006294, 18296751
IPS phospholipase C | H2O + mannosylinositol phosphorylceramide C (C26) => ceramide-3 (C26) + mannose-1D-myo-inositol 1-phosphate | endoplasmic reticulum | 3.1.4.- | ISC1 | 11006294, 18296751
IPS phospholipase C | H2O + mannosylinositol phosphorylceramide D (C24) => ceramide-4 (C24) + mannose-1D-myo-inositol 1-phosphate | endoplasmic reticulum | 3.1.4.- | ISC1 | 11006294, 18296751
IPS phospholipase C | H2O + mannosylinositol phosphorylceramide D (C26) => ceramide-4 (C26) + mannose-1D-myo-inositol 1-phosphate | endoplasmic reticulum | 3.1.4.- | ISC1 | 11006294, 18296751
IPS phospholipase C | H2O + inositol phosphomannosylinositol phosphoceramide A (C24) => ceramide-1 (C24) + mannose-(1D-myo-inositol 1-phosphate)2 | endoplasmic reticulum | 3.1.4.- | ISC1 | 11006294, 18296751
IPS phospholipase C | H2O + inositol phosphomannosylinositol phosphoceramide A (C26) => ceramide-1 (C26) + mannose-(1D-myo-inositol 1-phosphate)2 | endoplasmic reticulum | 3.1.4.- | ISC1 | 11006294, 18296751
IPS phospholipase C | H2O + inositol phosphomannosylinositol phosphoceramide B' (C24) => ceramide-2' (C24) + mannose-(1D-myo-inositol 1-phosphate)2 | endoplasmic reticulum | 3.1.4.- | ISC1 | 11006294, 18296751
IPS phospholipase C | H2O + inositol phosphomannosylinositol phosphoceramide B' (C26) => ceramide-2' (C26) + mannose-(1D-myo-inositol 1-phosphate)2 | endoplasmic reticulum | 3.1.4.- | ISC1 | 11006294, 18296751
IPS phospholipase C | H2O + inositol phosphomannosylinositol phosphoceramide B (C24) => ceramide-2 (C24) + mannose-(1D-myo-inositol 1-phosphate)2 | endoplasmic reticulum | 3.1.4.- | ISC1 | 11006294, 18296751
IPS phospholipase C | H2O + inositol phosphomannosylinositol phosphoceramide B (C26) => ceramide-2 (C26) + mannose-(1D-myo-inositol 1-phosphate)2 | endoplasmic reticulum | 3.1.4.- | ISC1 | 11006294, 18296751
IPS phospholipase C | H2O + inositol phosphomannosylinositol phosphoceramide C (C24) => ceramide-3 (C24) + mannose-(1D-myo-inositol 1-phosphate)2 | endoplasmic reticulum | 3.1.4.- | ISC1 | 11006294, 18296751
IPS phospholipase C | H2O + inositol phosphomannosylinositol phosphoceramide C (C26) => ceramide-3 (C26) + mannose-(1D-myo-inositol 1-phosphate)2 | endoplasmic reticulum | 3.1.4.- | ISC1 | 11006294, 18296751
IPS phospholipase C | H2O + inositol phosphomannosylinositol phosphoceramide D (C24) => ceramide-4 (C24) + mannose-(1D-myo-inositol 1-phosphate)2 | endoplasmic reticulum | 3.1.4.- | ISC1 | 11006294, 18296751
IPS phospholipase C | H2O + inositol phosphomannosylinositol phosphoceramide D (C26) => ceramide-4 (C26) + mannose-(1D-myo-inositol 1-phosphate)2 | endoplasmic reticulum | 3.1.4.- | ISC1 | 11006294, 18296751
IPS phospholipase C | H2O + inositol-P-ceramide A (C24) => 1D-myo-inositol 3-phosphate + ceramide-1 (C24) + 2 H+ | mitochondrion | 3.1.4.- | ISC1 | 17880915, 18296751
IPS phospholipase C | H2O + inositol-P-ceramide A (C26) => 1D-myo-inositol 3-phosphate + ceramide-1 (C26) + 2 H+ | mitochondrion | 3.1.4.- | ISC1 | 17880915, 18296751
IPS phospholipase C | H2O + inositol-P-ceramide B' (C24) => 1D-myo-inositol 3-phosphate + ceramide-2' (C24) + 2 H+ | mitochondrion | 3.1.4.- | ISC1 | 17880915, 18296751
IPS phospholipase C | H2O + inositol-P-ceramide B' (C26) => 1D-myo-inositol 3-phosphate + ceramide-2' (C26) + 2 H+ | mitochondrion | 3.1.4.- | ISC1 | 17880915, 18296751
IPS phospholipase C | H2O + inositol-P-ceramide B (C24) => 1D-myo-inositol 3-phosphate + ceramide-2 (C24) + 2 H+ | mitochondrion | 3.1.4.- | ISC1 | 17880915, 18296751
IPS phospholipase C | H2O + inositol-P-ceramide B (C26) => 1D-myo-inositol 3-phosphate + ceramide-2 (C26) + 2 H+ | mitochondrion | 3.1.4.- | ISC1 | 17880915, 18296751
IPS phospholipase C | H2O + inositol-P-ceramide C (C24) => 1D-myo-inositol 3-phosphate + ceramide-3 (C24) + 2 H+ | mitochondrion | 3.1.4.- | ISC1 | 17880915, 18296751
IPS phospholipase C | H2O + inositol-P-ceramide C (C26) => 1D-myo-inositol 3-phosphate + ceramide-3 (C26) + 2 H+ | mitochondrion | 3.1.4.- | ISC1 | 17880915, 18296751
IPS phospholipase C | H2O + inositol-P-ceramide D (C24) => 1D-myo-inositol 3-phosphate + ceramide-4 (C24) + 2 H+ | mitochondrion | 3.1.4.- | ISC1 | 17880915, 18296751
IPS phospholipase C | H2O + inositol-P-ceramide D (C26) => 1D-myo-inositol 3-phosphate + ceramide-4 (C26) + 2 H+ | mitochondrion | 3.1.4.- | ISC1 | 17880915, 18296751
IPS phospholipase C | H2O + mannosylinositol phosphorylceramide A (C24) => ceramide-1 (C24) + mannose-1D-myo-inositol 1-phosphate | mitochondrion | 3.1.4.- | ISC1 | 17880915, 18296751
IPS phospholipase C | H2O + mannosylinositol phosphorylceramide A (C26) => ceramide-1 (C26) + mannose-1D-myo-inositol 1-phosphate | mitochondrion | 3.1.4.- | ISC1 | 17880915, 18296751
IPS phospholipase C | H2O + mannosylinositol phosphorylceramide B' (C24) => ceramide-2' (C24) + mannose-1D-myo-inositol 1-phosphate | mitochondrion | 3.1.4.- | ISC1 | 17880915, 18296751
IPS phospholipase C | H2O + mannosylinositol phosphorylceramide B' (C26) => ceramide-2' (C26) + mannose-1D-myo-inositol 1-phosphate | mitochondrion | 3.1.4.- | ISC1 | 17880915, 18296751
IPS phospholipase C | H2O + mannosylinositol phosphorylceramide B (C24) => ceramide-2 (C24) + mannose-1D-myo-inositol 1-phosphate | mitochondrion | 3.1.4.- | ISC1 | 17880915, 18296751
IPS phospholipase C | H2O + mannosylinositol phosphorylceramide B (C26) => ceramide-2 (C26) + mannose-1D-myo-inositol 1-phosphate | mitochondrion | 3.1.4.- | ISC1 | 17880915, 18296751
IPS phospholipase C | H2O + mannosylinositol phosphorylceramide C (C24) => ceramide-3 (C24) + mannose-1D-myo-inositol 1-phosphate | mitochondrion | 3.1.4.- | ISC1 | 17880915, 18296751
IPS phospholipase C | H2O + mannosylinositol phosphorylceramide C (C26) => ceramide-3 (C26) + mannose-1D-myo-inositol 1-phosphate | mitochondrion | 3.1.4.- | ISC1 | 17880915, 18296751
IPS phospholipase C | H2O + mannosylinositol phosphorylceramide D (C24) => ceramide-4 (C24) + mannose-1D-myo-inositol 1-phosphate | mitochondrion | 3.1.4.- | ISC1 | 17880915, 18296751
IPS phospholipase C | H2O + mannosylinositol phosphorylceramide D (C26) => ceramide-4 (C26) + mannose-1D-myo-inositol 1-phosphate | mitochondrion | 3.1.4.- | ISC1 | 17880915, 18296751
IPS phospholipase C | H2O + inositol phosphomannosylinositol phosphoceramide A (C24) => ceramide-1 (C24) + mannose-(1D-myo-inositol 1-phosphate)2 | mitochondrion | 3.1.4.- | ISC1 | 17880915, 18296751
IPS phospholipase C | H2O + inositol phosphomannosylinositol phosphoceramide A (C26) => ceramide-1 (C26) + mannose-(1D-myo-inositol 1-phosphate)2 | mitochondrion | 3.1.4.- | ISC1 | 17880915, 18296751
IPS phospholipase C | H2O + inositol phosphomannosylinositol phosphoceramide B' (C24) => ceramide-2' (C24) + mannose-(1D-myo-inositol 1-phosphate)2 | mitochondrion | 3.1.4.- | ISC1 | 17880915, 18296751
IPS phospholipase C | H2O + inositol phosphomannosylinositol phosphoceramide B' (C26) => ceramide-2' (C26) + mannose-(1D-myo-inositol 1-phosphate)2 | mitochondrion | 3.1.4.- | ISC1 | 17880915, 18296751
IPS phospholipase C | H2O + inositol phosphomannosylinositol phosphoceramide B (C24) => ceramide-2 (C24) + mannose-(1D-myo-inositol 1-phosphate)2 | mitochondrion | 3.1.4.- | ISC1 | 17880915, 18296751
IPS phospholipase C | H2O + inositol phosphomannosylinositol phosphoceramide B (C26) => ceramide-2 (C26) + mannose-(1D-myo-inositol 1-phosphate)2 | mitochondrion | 3.1.4.- | ISC1 | 17880915, 18296751
IPS phospholipase C | H2O + inositol phosphomannosylinositol phosphoceramide C (C24) => ceramide-3 (C24) + mannose-(1D-myo-inositol 1-phosphate)2 | mitochondrion | 3.1.4.- | ISC1 | 17880915, 18296751
IPS phospholipase C | H2O + inositol phosphomannosylinositol phosphoceramide C (C26) => ceramide-3 (C26) + mannose-(1D-myo-inositol 1-phosphate)2 | mitochondrion | 3.1.4.- | ISC1 | 17880915, 18296751
IPS phospholipase C | H2O + inositol phosphomannosylinositol phosphoceramide D (C24) => ceramide-4 (C24) + mannose-(1D-myo-inositol 1-phosphate)2 | mitochondrion | 3.1.4.- | ISC1 | 17880915, 18296751
IPS phospholipase C | H2O + inositol phosphomannosylinositol phosphoceramide D (C26) => ceramide-4 (C26) + mannose-(1D-myo-inositol 1-phosphate)2 | mitochondrion | 3.1.4.- | ISC1 | 17880915, 18296751
IPS phospholipase C | H2O + inositol-P-ceramide A (C24) => 1D-myo-inositol 1-phosphate + ceramide-1 (C24) + 2 H+ | endoplasmic reticulum | 3.1.4.- | ISC1 | 11006294, 18296751
IPS phospholipase C | H2O + inositol-P-ceramide A (C26) => 1D-myo-inositol 1-phosphate + ceramide-1 (C26) + 2 H+ | endoplasmic reticulum | 3.1.4.- | ISC1 | 11006294, 18296751
IPS phospholipase C | H2O + inositol-P-ceramide B' (C24) => 1D-myo-inositol 1-phosphate + ceramide-2' (C24) + 2 H+ | endoplasmic reticulum | 3.1.4.- | ISC1 | 11006294, 18296751
IPS phospholipase C | H2O + inositol-P-ceramide B' (C26) => 1D-myo-inositol 1-phosphate + ceramide-2' (C26) + 2 H+ | endoplasmic reticulum | 3.1.4.- | ISC1 | 11006294, 18296751
IPS phospholipase C | H2O + inositol-P-ceramide B (C24) => 1D-myo-inositol 1-phosphate + ceramide-2 (C24) + 2 H+ | endoplasmic reticulum | 3.1.4.- | ISC1 | 11006294, 18296751
IPS phospholipase C | H2O + inositol-P-ceramide B (C26) => 1D-myo-inositol 1-phosphate + ceramide-2 (C26) + 2 H+ | endoplasmic reticulum | 3.1.4.- | ISC1 | 11006294, 18296751
IPS phospholipase C | H2O + inositol-P-ceramide C (C24) => 1D-myo-inositol 1-phosphate + ceramide-3 (C24) + 2 H+ | endoplasmic reticulum | 3.1.4.- | ISC1 | 11006294, 18296751
IPS phospholipase C | H2O + inositol-P-ceramide C (C26) => 1D-myo-inositol 1-phosphate + ceramide-3 (C26) + 2 H+ | endoplasmic reticulum | 3.1.4.- | ISC1 | 11006294, 18296751
IPS phospholipase C | H2O + inositol-P-ceramide D (C24) => 1D-myo-inositol 1-phosphate + ceramide-4 (C24) + 2 H+ | endoplasmic reticulum | 3.1.4.- | ISC1 | 11006294, 18296751
IPS phospholipase C | H2O + inositol-P-ceramide D (C26) => 1D-myo-inositol 1-phosphate + ceramide-4 (C26) + 2 H+ | endoplasmic reticulum | 3.1.4.- | ISC1 | 11006294, 18296751
serine palmitotransferase | H+ + L-serine + palmitoyl-CoA => 3-ketosphinganine + CO2 + CoA | endoplasmic reticulum | 2.3.1.50 | LCB1 and SAC1 and LCB2 and ORM1 and ORM2 and TSC3 | 10713067, 18296751, 2066332, 8058731
3-dehydrosphinganine reductase | 3-ketosphinganine + H+ + NADPH => NADP(+) + sphinganine | endoplasmic reticulum | 1.1.1.102 | TSC10 | 18296751, 9804843
ceramide-1 synthase (24C) | sphinganine + tetracosanoyl-CoA => ceramide-1 (C24) + CoA + H+ | endoplasmic reticulum | 2.3.1.24 | LAC1 and LAG1 and LIP1 | 11387200, 15692566, 18296751
ceramide-1 synthase (26C) | hexacosanoyl-CoA + sphinganine => ceramide-1 (C26) + CoA + H+ | endoplasmic reticulum | 2.3.1.24 | LAC1 and LAG1 and LIP1 | 11387200, 15692566, 18296751
phytosphingosine synthesis | H+ + NADPH + oxygen + sphinganine => H2O + NADP(+) + phytosphingosine | endoplasmic reticulum | 1.-.-.- | SUR2 | 18296751, 9368039
sphingolipid long chain base kinase (sphinganine) | ATP + sphinganine => ADP + H+ + sphinganine 1-phosphate | endoplasmic reticulum | 2.7.1.91 | LCB5 or LCB4 | 18296751, 9677363
sphinganine phosphate lyase | sphinganine 1-phosphate => hexadecanal + O-phosphoethanolamine | endoplasmic reticulum | 4.1.2.27 | DPL1 | 18296751, 9334171
sphingoid base-phosphate phosphatase (sphinganine 1-phosphatase) | H2O + sphinganine 1-phosphate => phosphate + sphinganine | endoplasmic reticulum | 3.1.3.- | LCB3 or YSR3 | 18296751, 9353337, 9419344
2-Propyn-1-al:NAD+ oxidoreductase | H2O + NAD + 2-Propynal <=> 2 H+ + NADH + Propynoate | cytoplasm | 1.2.1.3 | HFD1 | -
3alpha,7alpha-Dihydroxy-5beta-cholestan-26-al:NAD+ oxidoreductase | H2O + NAD + 3alpha,7alpha-Dihydroxy-5beta-cholestan-26-al <=> 2 H+ + NADH + 3alpha,7alpha-Dihydroxy-5beta-cholestanate | cytoplasm | 1.2.1.3 | HFD1 | -

Genes: TSC10, SUR2, SCS7, LAC1, LAG1, LIP1, YDC1, ISC1, DPL1, LCB1, SAC1, LCB2, ORM1, ORM2, TSC3, LCB3, YSR3, LCB5, LCB4, HFD1

Subsystem: Sphingolipid metabolism